144 (SBRG/bigg_models): Nucleotide Salvage Pathway
Organism: an organism or community that the file does not name
141 reactions and 77 genes.

1. 2',3'-cyclic-nucleotide phosphodiesterase (UMP) (periplasm), EC 3.1.4.16
   H2O + 2',3'-Cyclic UMP -> 3'-UMP + H+  (periplasm)
   Genes: ECS88_4807

2. 3'-nucleotidase (UMP) (periplasm), EC 3.1.3.6
   H2O + 3'-UMP -> Uridine + Phosphate  (periplasm)
   Genes: ECS88_4807

3. 2',3'-cyclic-nucleotide phosphodiesterase (CMP) (periplasm), EC 3.1.4.16
   H2O + 2',3'-Cyclic CMP -> H+ + 3'-cmp  (periplasm)
   Genes: ECS88_4807

4. 3'-nucleotidase (CMP) (periplasm), EC 3.1.3.6
   H2O + 3'-cmp -> Cytidine + Phosphate  (periplasm)
   Genes: ECS88_4807

5. 2',3'-cyclic-nucleotide phosphodiesterase (AMP) (periplasm), EC 3.1.4.16
   H2O + 2',3'-Cyclic AMP -> 3'-AMP + H+  (periplasm)
   Genes: ECS88_4807

6. 3'-nucleotidase (AMP) (periplasm), EC 3.1.3.6
   H2O + 3'-AMP -> Adenosine + Phosphate  (periplasm)
   Genes: ECS88_4807

7. 2',3'-cyclic-nucleotide phosphodiesterase (GMP) (periplasm), EC 3.1.4.16
   H2O + 2',3'-Cyclic GMP -> H+ + 3'-GMP  (periplasm)
   Genes: ECS88_4807

8. 3'-nucleotidase (GMP) (periplasm), EC 3.1.3.6
   3'-GMP + H2O -> Phosphate + Guanosine  (periplasm)
   Genes: ECS88_4807

9. Adenylate kinase, EC 2.7.4.3
   AMP + ATP <-> 2 ADP  (cytosol)
   Genes: ECS88_0471

10. Adentylate kinase (GTP), EC 2.7.4.10, 2.7.4.4
   AMP + GTP <-> ADP + GDP  (cytosol)
   Genes: ECS88_0471

11. Adenylate cyclase, EC 4.6.1.1
   ATP -> Diphosphate + cAMP  (cytosol)
   Genes: ECS88_4229

12. 3',5'-cyclic-nucleotide phosphodiesterase, EC 3.1.4.17, 3.1.4.53
   H2O + cAMP -> H+ + AMP  (cytosol)
   Genes: ECS88_1577

13. ADPribose diphosphatase, EC 3.6.1.13
   H2O + ADPribose -> 2 H+ + AMP + alpha-D-Ribose 5-phosphate  (cytosol)
   Genes: ECS88_3783 or ECS88_3428

14. AMP nucleosidase, EC 3.2.2.4
   H2O + AMP -> Adenine + alpha-D-Ribose 5-phosphate  (cytosol)
   Genes: ECS88_2050

15. Adenine deaminase, EC 3.5.4.2
   H+ + Adenine + H2O -> Ammonium + Hypoxanthine  (cytosol)
   Genes: ECS88_4090

16. Hypoxanthine dehydrogenase, EC 1.17.1.4
   NAD+ + Hypoxanthine + H2O -> H+ + NADH + Xanthine  (cytosol)
   Genes: ECS88_3145 and ECS88_3146 and ECS88_3147

17. Purine-nucleoside phosphorylase (Xanthosine), EC 2.4.2.-, 2.4.2.1
   Phosphate + Xanthosine <-> Xanthine + alpha-D-Ribose 1-phosphate  (cytosol)
   Genes: ECS88_2596

18. Purine-nucleoside phosphorylase (Adenosine), EC 2.4.2.1
   Adenosine + Phosphate <-> Adenine + alpha-D-Ribose 1-phosphate  (cytosol)
   Genes: ECS88_5065

19. Adenine phosphoribosyltransferase, EC 2.4.2.7, 2.4.2.8
   5-Phospho-alpha-D-ribose 1-diphosphate + Adenine -> AMP + Diphosphate  (cytosol)
   Genes: ECS88_0466

20. Purine-nucleoside phosphorylase (Deoxyadenosine), EC 2.4.2.1
   Deoxyadenosine + Phosphate <-> 2-Deoxy-D-ribose 1-phosphate + Adenine  (cytosol)
   Genes: ECS88_5065

21. Deoxyuridine phosphorylase, EC 2.4.2.1, 2.4.2.2, 2.4.2.3
   Phosphate + Deoxyuridine <-> 2-Deoxy-D-ribose 1-phosphate + Uracil  (cytosol)
   Genes: ECS88_5063 or ECS88_5065

22. Purine-nucleoside phosphorylase (Deoxyguanosine), EC 2.4.2.1, 2.4.2.4
   Phosphate + Deoxyguanosine <-> 2-Deoxy-D-ribose 1-phosphate + Guanine  (cytosol)
   Genes: ECS88_2596 or ECS88_5065

23. Purine-nucleoside phosphorylase (Deoxyinosine), EC 2.4.2.1, 2.4.2.4
   Phosphate + Deoxyinosine <-> 2-Deoxy-D-ribose 1-phosphate + Hypoxanthine  (cytosol)
   Genes: ECS88_2596 or ECS88_5065

24. Thymidine phosphorylase, EC 2.4.2.2, 2.4.2.4
   Thymidine + Phosphate <-> 2-Deoxy-D-ribose 1-phosphate + Thymine  (cytosol)
   Genes: ECS88_5063

25. Hypoxanthine phosphoribosyltransferase (Hypoxanthine), EC 2.4.2.8
   Hypoxanthine + 5-Phospho-alpha-D-ribose 1-diphosphate -> Diphosphate + IMP  (cytosol)
   Genes: ECS88_0273 or ECS88_0134

26. 5'-nucleotidase (IMP), EC 3.1.3.5, 3.1.3.99
   IMP + H2O -> Phosphate + Inosine  (cytosol)
   Genes: ECS88_3014

27. Inosine hydrolase, EC 3.2.2.1, 3.2.2.2, 3.2.2.8
   H2O + Inosine -> Hypoxanthine + D-Ribose  (cytosol)
   Genes: ECS88_0029

28. Purine-nucleoside phosphorylase (Inosine), EC 2.4.2.1, 2.4.2.15
   Inosine + Phosphate <-> alpha-D-Ribose 1-phosphate + Hypoxanthine  (cytosol)
   Genes: ECS88_2596 or ECS88_5065

29. Purine-nucleoside phosphorylase (Guanosine), EC 2.4.2.1, 2.4.2.15
   Phosphate + Guanosine <-> Guanine + alpha-D-Ribose 1-phosphate  (cytosol)
   Genes: ECS88_2596 or ECS88_5065

30. Guanine deaminase, EC 3.5.4.3
   H+ + H2O + Guanine -> Ammonium + Xanthine  (cytosol)
   Genes: ECS88_3162

31. Xanthine dehydrogenase, EC 1.17.1.4
   H2O + Xanthine + NAD+ -> H+ + Urate + NADH  (cytosol)
   Genes: ECS88_3145 and ECS88_3146 and ECS88_3147

32. Xanthine phosphoribosyltransferase, EC 2.4.2.22, 2.4.2.8
   Xanthine + 5-Phospho-alpha-D-ribose 1-diphosphate -> Diphosphate + Xanthosine 5'-phosphate  (cytosol)
   Genes: ECS88_0273

33. 5'-nucleotidase (XMP), EC 3.1.3.5
   H2O + Xanthosine 5'-phosphate -> Xanthosine + Phosphate  (cytosol)
   Genes: ECS88_3014

34. Xanthosine hydrolase, EC 3.2.2.1
   Xanthosine + H2O -> Xanthine + D-Ribose  (cytosol)
   Genes: ECS88_0029

35. Guanine phosphoribosyltransferase, EC 2.4.2.22, 2.4.2.7, 2.4.2.8
   5-Phospho-alpha-D-ribose 1-diphosphate + Guanine -> GMP + Diphosphate  (cytosol)
   Genes: ECS88_0273 or ECS88_0134

36. Guanylate kinase (GMP:ATP), EC 2.7.4.8
   ATP + GMP <-> ADP + GDP  (cytosol)
   Genes: ECS88_4063

37. 5'-nucleotidase (GMP), EC 3.1.3.5
   H2O + GMP -> Phosphate + Guanosine  (cytosol)
   Genes: ECS88_3014

38. Guanosine kinase, EC 2.7.1.73
   ATP + Guanosine -> H+ + ADP + GMP  (cytosol)
   Genes: ECS88_0474

39. Pyrimidine-nucleoside phosphorylase (uracil), EC 2.4.2.2, 2.4.2.3
   Uridine + Phosphate <-> alpha-D-Ribose 1-phosphate + Uracil  (cytosol)
   Genes: ECS88_4275

40. Dihydrouracil dehydrogenase (NAD), EC 1.3.1.1
   5,6-dihydrouracil + NAD+ <-> H+ + NADH + Uracil  (cytosol)
   Genes: ECS88_2293 and ECS88_2292

41. Pyrimidine oxygenase
   NADH + H+ + O2 + Uracil -> Ureidoacrylate peracid + NAD+  (cytosol)
   Genes: ECS88_1028 and ECS88_1023

42. Peroxyureidoacrylate hydrolase, EC 3.5.1.110
   H2O + Ureidoacrylate peracid -> H+ + Carbamate + Peroxyaminoacrylate  (cytosol)
   Genes: ECS88_1027

43. Carbamate deaminase, EC 3.5.1.110, 4.2.1.104
   2 H+ + Carbamate -> CO2 + Ammonium  (cytosol)
   Genes: none (spontaneous)

44. Peroxyaminoacrylate reductase
   NADH + Peroxyaminoacrylate -> NAD+ + 3-Aminoacrylate + H2O  (cytosol)
   Genes: ECS88_1026

45. 3-aminoacrylate hydrolase, EC 3.5.1.-
   H+ + H2O + 3-Aminoacrylate -> Ammonium + Malonate semialdehyde  (cytosol)
   Genes: ECS88_1025

46. Malonic semialdehyde reductase, EC 1.1.1.-, 1.1.1.298
   H+ + NADPH + Malonate semialdehyde -> NADP+ + 3-Hydroxypropanoate  (cytosol)
   Genes: ECS88_1024 or ECS88_1619

47. Uracil phosphoribosyltransferase, EC 2.4.2.9
   5-Phospho-alpha-D-ribose 1-diphosphate + Uracil -> Diphosphate + UMP  (cytosol)
   Genes: ECS88_2669

48. 5'-nucleotidase (UMP), EC 3.1.3.5
   H2O + UMP -> Uridine + Phosphate  (cytosol)
   Genes: ECS88_3014 or ECS88_4995

49. Uridine kinase (GTP:Uridine), EC 2.7.1.48
   Uridine + GTP -> H+ + UMP + GDP  (cytosol)
   Genes: ECS88_2165

50. UMP kinase, EC 2.7.4.14, 2.7.4.22, 2.7.4.4
   ATP + UMP <-> ADP + UDP  (cytosol)
   Genes: ECS88_0938 or ECS88_0181

51. Insosine kinase, EC 2.7.1.73
   ATP + Inosine -> ADP + H+ + IMP  (cytosol)
   Genes: ECS88_0474

52. Ap4A synthetase, EC 2.7.7
   H+ + 2 ATP -> P1,P4-Bis(5'-adenosyl) tetraphosphate + Diphosphate  (cytosol)
   Genes: ECS88_3170

53. Ap4A hydrolase, EC 3.6.1.41
   P1,P4-Bis(5'-adenosyl) tetraphosphate + H2O -> 2 H+ + 2 ADP  (cytosol)
   Genes: ECS88_0054

54. Ap5A hydrolase, EC 3.6.1.61
   H2O + P1,P5-Bis(5'-adenosyl) pentaphosphate -> 2 H+ + ADP + ATP  (cytosol)
   Genes: ECS88_0054

55. ATP amine hydrolysis (spontaneous), EC 3.5.4.17, 3.5.4.18
   H+ + H2O + ATP -> Ammonium + ITP  (cytosol)
   Genes: none (spontaneous)

56. Adentylate kinase (ITP)
   ITP + AMP <-> IDP + ADP  (cytosol)
   Genes: ECS88_0471

57. Nucleoside-triphosphatase (ITP), EC 3.6.1, 3.6.1.5
   H2O + ITP -> H+ + Phosphate + IDP  (cytosol)
   Genes: ECS88_4749 or ECS88_5077

58. Nucleoside triphosphate pyrophosphorylase (itp), EC 3.6.1.-, 3.6.1.8, 3.6.1.9
   H2O + ITP -> H+ + Diphosphate + IMP  (cytosol)
   Genes: ECS88_3236

59. CMP nucleosidase, EC 3.2.2.10
   CMP + H2O -> Cytosine + alpha-D-Ribose 5-phosphate  (cytosol)

60. Cytosine deaminase, EC 3.5.4.1
   H+ + H2O + Cytosine -> Ammonium + Uracil  (cytosol)
   Genes: ECS88_0348

61. Cytidylate kinase (CMP), EC 2.7.4.14, 2.7.4.25
   CMP + ATP <-> ADP + CDP  (cytosol)
   Genes: ECS88_0938

62. Nucleoside-diphosphate kinase (ATP:CDP), EC 2.7.4.6
   CDP + ATP <-> ADP + CTP  (cytosol)
   Genes: ECS88_2694 or ECS88_0471

63. Nucleoside-triphosphatase (CTP), EC 3.6.1.15, 3.6.1.5
   H2O + CTP -> H+ + Phosphate + CDP  (cytosol)
   Genes: ECS88_4749

64. Ribonucleoside-diphosphate reductase (CDP), EC 1.17.4.1
   Reduced thioredoxin + CDP -> H2O + dCDP + Oxidized thioredoxin  (cytosol)
   Genes: ((ECS88_2382 and ECS88_2383) and ECS88_4203) or ((ECS88_2382 and ECS88_2383) and ECS88_2757)

65. Cytidylate kinase (dCMP), EC 2.7.4.13, 2.7.4.14, 2.7.4.25
   ATP + dCMP <-> ADP + dCDP  (cytosol)
   Genes: ECS88_0938

66. Nucleoside-diphosphate kinase (ATP:dCDP), EC 2.7.4.6
   dCDP + ATP <-> ADP + dCTP  (cytosol)
   Genes: ECS88_0471 or ECS88_2694

67. DCTP deaminase, EC 3.5.4.13
   H+ + H2O + dCTP -> dUTP + Ammonium  (cytosol)
   Genes: ECS88_2164

68. DUTP diphosphatase, EC 3.6.1.-, 3.6.1.23, 3.6.1.9
   H2O + dUTP -> H+ + Diphosphate + dUMP  (cytosol)
   Genes: ECS88_4054 or ECS88_2400

69. 5'-nucleotidase (dUMP), EC 3.1.3.5, 3.1.3.89
   dUMP + H2O -> Deoxyuridine + Phosphate  (cytosol)
   Genes: ECS88_2438 or ECS88_3014 or ECS88_4995

70. Deoxyuridine kinase (ATP:Deoxyuridine), EC 2.7.1.145, 2.7.1.21
   Deoxyuridine + ATP -> ADP + H+ + dUMP  (cytosol)
   Genes: ECS88_1306

71. Thymidylate synthase, EC 2.1.1.45
   5,10-Methylenetetrahydrofolate + dUMP -> dTMP + 7,8-Dihydrofolate  (cytosol)
   Genes: ECS88_3122

72. DTMP kinase, EC 2.7.4.12, 2.7.4.13, 2.7.4.9
   dTMP + ATP <-> ADP + dTDP  (cytosol)
   Genes: ECS88_1112

73. Nucleoside-diphosphate kinase (ATP:dTDP), EC 2.7.4.6
   ATP + dTDP <-> ADP + dTTP  (cytosol)
   Genes: ECS88_0471 or ECS88_2694

74. Nucleoside triphosphate pyrophosphorylase (dttp), EC 3.6.1.19, 3.6.1.9
   H2O + dTTP -> dTMP + H+ + Diphosphate  (cytosol)
   Genes: ECS88_3049 or ECS88_2400

75. 5'-nucleotidase (dTMP), EC 3.1.3.35, 3.1.3.5, 3.1.3.89
   dTMP + H2O -> Phosphate + Thymidine  (cytosol)
   Genes: ECS88_2438 or ECS88_3014 or ECS88_4995

76. Thymidine kinase (ATP:thymidine), EC 2.7.1.145, 2.7.1.21
   Thymidine + ATP -> ADP + dTMP + H+  (cytosol)
   Genes: ECS88_1306

77. Uridylate kinase (dUMP), EC 2.7.4.13, 2.7.4.4, 2.7.4.9
   dUMP + ATP <-> ADP + dUDP  (cytosol)
   Genes: ECS88_0181

78. Nucleoside-diphosphate kinase (ATP:dUDP), EC 2.7.4.6
   dUDP + ATP <-> ADP + dUTP  (cytosol)
   Genes: ECS88_2694 or ECS88_0471

79. Nucleoside triphosphate pyrophosphorylase (dctp), EC 3.6.1.12, 3.6.1.65, 3.6.1.9
   H2O + dCTP -> H+ + Diphosphate + dCMP  (cytosol)
   Genes: ECS88_3049 or ECS88_2400 or ECS88_1811

80. 5'-nucleotidase (dCMP), EC 3.1.3.5, 3.1.3.89
   H2O + dCMP -> Phosphate + Deoxycytidine  (cytosol)
   Genes: ECS88_3014 or ECS88_2438

81. Deoxycytidine deaminase, EC 3.5.4.5
   H+ + H2O + Deoxycytidine -> Deoxyuridine + Ammonium  (cytosol)
   Genes: ECS88_2289

82. Ribonucleoside-diphosphate reductase (CDP) (glutaredoxin)
   glutaredoxin (reduced) + CDP -> H2O + dCDP + glutaredoxin (oxidized)  (cytosol)
   Genes: (ECS88_0866 and (ECS88_2941 and ECS88_2942)) or (ECS88_4027 and (ECS88_2941 and ECS88_2942)) or (ECS88_1703 and (ECS88_2941 and ECS88_2942)) or (ECS88_1078 and (ECS88_2941 and ECS88_2942))

83. Nucleoside triphosphate pyrophosphorylase (ctp), EC 3.6.1.65, 3.6.1.8, 3.6.1.9
   H2O + CTP -> H+ + Diphosphate + CMP  (cytosol)
   Genes: ECS88_1811 or ECS88_3049

84. Ribonucleoside-triphosphate reductase (CTP) (flavodoxin)
   2 H+ + CTP + 2 Flavodoxin reduced -> H2O + dCTP + 2 flavodoxin semi oxidized  (cytosol)
   Genes: (ECS88_0721 and ECS88_4374 and ECS88_4828 and ECS88_4827) or (ECS88_3175 and ECS88_4374 and ECS88_4828 and ECS88_4827) or (ECS88_0721 and ECS88_4828) or (ECS88_3175 and ECS88_4828)

85. Gp4G hydrolase
   H2O + P1,P4-Bis(5'-guanosyl) tetraphosphate -> 2 GDP + 2 H+  (cytosol)
   Genes: ECS88_0054

86. GTP amine hydrolysis (spontaneous)
   H+ + H2O + GTP -> XTP + Ammonium  (cytosol)
   Genes: none (spontaneous)

87. Nucleoside-triphosphatase (XTP), EC 3.6.1
   H2O + XTP -> H+ + XDP + Phosphate  (cytosol)
   Genes: ECS88_5077

88. Nucleoside triphosphate pyrophosphorylase (xtp), EC 3.6.1.-, 3.6.1.66
   H2O + XTP -> H+ + Diphosphate + Xanthosine 5'-phosphate  (cytosol)
   Genes: ECS88_3236

89. Guanylate cyclase, EC 4.6.1.1, 4.6.1.2
   GTP -> Diphosphate + 3',5'-Cyclic GMP  (cytosol)

90. 3',5'-cyclic-nucleotide phosphodiesterase, EC 3.1.4.17, 3.1.4.35
   3',5'-Cyclic GMP + H2O -> H+ + GMP  (cytosol)
   Genes: ECS88_1577

91. Nucleoside-diphosphate kinase (ATP:GDP), EC 2.7.4.6
   ATP + GDP <-> ADP + GTP  (cytosol)
   Genes: ECS88_0471 or ECS88_2694

92. Nucleoside-diphosphate kinase (ATP:UDP), EC 2.7.4.6
   ATP + UDP <-> ADP + UTP  (cytosol)
   Genes: ECS88_0471 or ECS88_2694

93. Nucleoside triphosphate pyrophosphorylase (utp), EC 3.6.1.8, 3.6.1.9
   UTP + H2O -> H+ + Diphosphate + UMP  (cytosol)
   Genes: ECS88_3049

94. Ribonucleoside-triphosphate reductase (UTP) (flavodoxin)
   2 H+ + UTP + 2 Flavodoxin reduced -> H2O + dUTP + 2 flavodoxin semi oxidized  (cytosol)
   Genes: (ECS88_0721 and ECS88_4374 and ECS88_4828 and ECS88_4827) or (ECS88_3175 and ECS88_4374 and ECS88_4828 and ECS88_4827) or (ECS88_0721 and ECS88_4828) or (ECS88_3175 and ECS88_4828)

95. Nicotinate-nucleotide adenylyltransferase, EC 2.7.7.1, 2.7.7.18
   H+ + ATP + Nicotinate D-ribonucleotide <-> Diphosphate + Deamino-NAD+  (cytosol)
   Genes: ECS88_0681

96. 5'-nucleotidase (XMP), EC 3.1.3.5
   Xanthosine 5'-phosphate + H2O -> Phosphate + Xanthosine  (periplasm)
   Genes: ECS88_0477 or ECS88_4544

97. 5'-nucleotidase (IMP), EC 3.1.3.5, 3.1.3.99
   IMP + H2O -> Phosphate + Inosine  (periplasm)
   Genes: ECS88_0477 or ECS88_4544

98. 5'-nucleotidase (dIMP) (periplasm)
   H2O + dIMP -> Deoxyinosine + Phosphate  (periplasm)
   Genes: ECS88_0477 or ECS88_4544

99. 5'-nucleotidase (dUMP), EC 3.1.3.5, 3.1.3.89
   H2O + dUMP -> Phosphate + Deoxyuridine  (periplasm)
   Genes: ECS88_0477 or ECS88_4544

100. 5'-nucleotidase (UMP), EC 3.1.3.5
   H2O + UMP -> Uridine + Phosphate  (periplasm)
   Genes: ECS88_0477 or ECS88_4544

101. 5'-nucleotidase (dCMP), EC 3.1.3.5, 3.1.3.89
   H2O + dCMP -> Deoxycytidine + Phosphate  (periplasm)
   Genes: ECS88_0477 or ECS88_4544

102. 5'-nucleotidase (CMP), EC 3.1.3.5, 3.1.3.91
   CMP + H2O -> Phosphate + Cytidine  (cytosol)
   Genes: ECS88_3014

103. Cytidine deaminase, EC 3.5.4.5
   H+ + Cytidine + H2O -> Uridine + Ammonium  (cytosol)
   Genes: ECS88_2289

104. Cytidine kinase (GTP), EC 2.7.1.213, 2.7.1.48
   GTP + Cytidine -> H+ + CMP + GDP  (cytosol)
   Genes: ECS88_2165

105. 5'-nucleotidase (CMP), EC 3.1.3.5, 3.1.3.91
   H2O + CMP -> Cytidine + Phosphate  (periplasm)
   Genes: ECS88_0477 or ECS88_4544

106. 5'-nucleotidase (dTMP), EC 3.1.3.35, 3.1.3.5, 3.1.3.89
   dTMP + H2O -> Phosphate + Thymidine  (periplasm)
   Genes: ECS88_0477 or ECS88_4544

107. 5'-nucleotidase (dAMP), EC 3.1.3.5, 3.1.3.89
   H2O + dAMP -> Deoxyadenosine + Phosphate  (periplasm)
   Genes: ECS88_0477 or ECS88_4544

108. 5'-nucleotidase (AMP), EC 3.1.3.5
   H2O + AMP -> Phosphate + Adenosine  (cytosol)
   Genes: ECS88_3014

109. Adenosine deaminase, EC 3.5.4.4
   Adenosine + H2O + H+ -> Ammonium + Inosine  (cytosol)
   Genes: ECS88_1670

110. Adenosine kinase, EC 2.7.1.20, 2.7.1.74
   Adenosine + ATP -> H+ + ADP + AMP  (cytosol)
   Genes: ECS88_0471

111. 5'-nucleotidase (AMP), EC 3.1.3.5
   H2O + AMP -> Adenosine + Phosphate  (periplasm)
   Genes: ECS88_0477 or ECS88_4544

112. 5'-nucleotidase (dGMP), EC 3.1.3.5, 3.1.3.89
   H2O + dGMP -> Deoxyguanosine + Phosphate  (periplasm)
   Genes: ECS88_0477 or ECS88_4544

113. 5'-nucleotidase (GMP), EC 3.1.3.5
   H2O + GMP -> Phosphate + Guanosine  (periplasm)
   Genes: ECS88_0477 or ECS88_4544

114. Nucleoside-triphosphatase (ATP), EC 3.6.1.15, 3.6.1.3, 3.6.1.5
   H2O + ATP -> ADP + H+ + Phosphate  (cytosol)
   Genes: ECS88_4749

115. Nucleoside-triphosphatase (GTP), EC 3.6.1.15, 3.6.1.5, 3.6.5.1
   H2O + GTP -> H+ + Phosphate + GDP  (cytosol)
   Genes: ECS88_4749

116. Nucleoside-triphosphatase (GTP) (periplasm), EC 3.6.1.15, 3.6.1.5, 3.6.5.1
   GTP + H2O -> H+ + GDP + Phosphate  (periplasm)
   Genes: ECS88_1002

117. Nucleoside triphosphate pyrophosphorylase (gtp), EC 3.6.1.-, 3.6.1.8, 3.6.1.9
   H2O + GTP -> H+ + Diphosphate + GMP  (cytosol)
   Genes: ECS88_0103 or ECS88_3049

118. Nucleoside triphosphate pyrophosphorylase (atp), EC 3.6.1.8, 3.6.1.9
   H2O + ATP -> H+ + Diphosphate + AMP  (cytosol)
   Genes: ECS88_3049

119. Nucleoside triphosphate tripolyhydrolase
   GTP + H2O -> Inorganic triphosphate + Guanosine  (cytosol)
   Genes: ECS88_0171

120. Ribonucleoside-diphosphate reductase (ADP), EC 1.17.4.1
   ADP + Reduced thioredoxin -> H2O + Oxidized thioredoxin + dADP  (cytosol)
   Genes: ((ECS88_2382 and ECS88_2383) and ECS88_2757) or ((ECS88_2382 and ECS88_2383) and ECS88_4203)

121. Deoxyadenylate kinase, EC 2.7.4.11, 2.7.4.13, 2.7.4.3
   ATP + dAMP <-> ADP + dADP  (cytosol)
   Genes: ECS88_0471

122. Nucleoside-diphosphate kinase (ATP:dADP), EC 2.7.4.6
   ATP + dADP <-> ADP + dATP  (cytosol)
   Genes: ECS88_0471 or ECS88_2694

123. DATP amine hydrolysis (spontaneous)
   H+ + H2O + dATP -> Ammonium + dITP  (cytosol)
   Genes: none (spontaneous)

124. Nucleoside-triphosphatase (dITP)
   H2O + dITP -> H+ + Phosphate + dIDP  (cytosol)
   Genes: ECS88_5077

125. Nucleoside triphosphate pyrophosphorylase (ditp), EC 3.6.1.-, 3.6.1.66
   dITP + H2O -> Diphosphate + H+ + dIMP  (cytosol)
   Genes: ECS88_3236

126. 5'-nucleotidase (dIMP)
   H2O + dIMP -> Phosphate + Deoxyinosine  (cytosol)
   Genes: ECS88_2438 or ECS88_3014

127. Nucleoside triphosphate pyrophosphorylase (datp), EC 3.6.1.19, 3.6.1.9
   H2O + dATP -> H+ + Diphosphate + dAMP  (cytosol)
   Genes: ECS88_3049 or ECS88_1923

128. 5'-nucleotidase (dAMP), EC 3.1.3.5, 3.1.3.89
   H2O + dAMP -> Phosphate + Deoxyadenosine  (cytosol)
   Genes: ECS88_2438 or ECS88_3014

129. Deoxyadenosine deaminase, EC 3.5.4.4
   H+ + H2O + Deoxyadenosine -> Deoxyinosine + Ammonium  (cytosol)
   Genes: ECS88_1670

130. Ribonucleoside-diphosphate reductase (ADP) (glutaredoxin)
   ADP + glutaredoxin (reduced) -> H2O + glutaredoxin (oxidized) + dADP  (cytosol)
   Genes: (ECS88_1078 and (ECS88_2941 and ECS88_2942)) or (ECS88_4027 and (ECS88_2941 and ECS88_2942)) or (ECS88_1703 and (ECS88_2941 and ECS88_2942)) or (ECS88_0866 and (ECS88_2941 and ECS88_2942))

131. Ribonucleoside-diphosphate reductase (GDP), EC 1.17.4.1
   GDP + Reduced thioredoxin -> H2O + dGDP + Oxidized thioredoxin  (cytosol)
   Genes: ((ECS88_2382 and ECS88_2383) and ECS88_4203) or ((ECS88_2382 and ECS88_2383) and ECS88_2757)

132. Deoxyguanylate kinase (dGMP:ATP), EC 2.7.4.12, 2.7.4.13, 2.7.4.8
   ATP + dGMP <-> ADP + dGDP  (cytosol)
   Genes: ECS88_4063

133. Nucleoside-diphosphate kinase (ATP:dGDP), EC 2.7.4.6
   dGDP + ATP <-> ADP + dGTP  (cytosol)
   Genes: ECS88_0471 or ECS88_2694

134. Nucleoside triphosphate pyrophosphorylase (dgtp), EC 3.6.1.-, 3.6.1.19, 3.6.1.9
   H2O + dGTP -> H+ + Diphosphate + dGMP  (cytosol)
   Genes: ECS88_0103 or ECS88_3049

135. 5'-nucleotidase (dGMP), EC 3.1.3.5, 3.1.3.89
   dGMP + H2O -> Phosphate + Deoxyguanosine  (cytosol)
   Genes: ECS88_2438 or ECS88_3014

136. Nucleoside triphosphate tripolyhydrolase, EC 3.1.5.1
   dGTP + H2O -> Inorganic triphosphate + Deoxyguanosine  (cytosol)
   Genes: ECS88_0171

137. Ribonucleoside-diphosphate reductase (GDP) (glutaredoxin)
   glutaredoxin (reduced) + GDP -> H2O + dGDP + glutaredoxin (oxidized)  (cytosol)
   Genes: (ECS88_0866 and (ECS88_2941 and ECS88_2942)) or (ECS88_4027 and (ECS88_2941 and ECS88_2942)) or (ECS88_1078 and (ECS88_2941 and ECS88_2942)) or (ECS88_1703 and (ECS88_2941 and ECS88_2942))

138. Ribonucleoside-diphosphate reductase (UDP), EC 1.17.4.1
   Reduced thioredoxin + UDP -> dUDP + Oxidized thioredoxin + H2O  (cytosol)
   Genes: ((ECS88_2382 and ECS88_2383) and ECS88_4203) or ((ECS88_2382 and ECS88_2383) and ECS88_2757)

139. Ribonucleoside-diphosphate reductase (UDP) (glutaredoxin)
   glutaredoxin (reduced) + UDP -> dUDP + glutaredoxin (oxidized) + H2O  (cytosol)
   Genes: (ECS88_0866 and (ECS88_2941 and ECS88_2942)) or (ECS88_1078 and (ECS88_2941 and ECS88_2942)) or (ECS88_4027 and (ECS88_2941 and ECS88_2942)) or (ECS88_1703 and (ECS88_2941 and ECS88_2942))

140. Ribonucleoside-triphosphate reductase (ATP) (flavodoxin)
   2 H+ + ATP + 2 Flavodoxin reduced -> H2O + dATP + 2 flavodoxin semi oxidized  (cytosol)
   Genes: (ECS88_0721 and ECS88_4374 and ECS88_4828 and ECS88_4827) or (ECS88_3175 and ECS88_4374 and ECS88_4828 and ECS88_4827) or (ECS88_0721 and ECS88_4828) or (ECS88_3175 and ECS88_4828)

141. Ribonucleoside-triphosphate reductase (GTP) (flavodoxin)
   2 H+ + 2 Flavodoxin reduced + GTP -> H2O + dGTP + 2 flavodoxin semi oxidized  (cytosol)
   Genes: (ECS88_0721 and ECS88_4374 and ECS88_4828 and ECS88_4827) or (ECS88_3175 and ECS88_4374 and ECS88_4828 and ECS88_4827) or (ECS88_0721 and ECS88_4828) or (ECS88_3175 and ECS88_4828)